A KEGG organism pathway
Organism: Rhodococcus sp. H-CA8f (Prokaryotes > Bacteria > Actinomycetota > Rhodococcus)
The steps and any description are KEGG's general ones. This genome's genes are matched to them by orthology.
Only part of this genome's gene assignments is listed here. (part 7 of 9)

[Further reactions]
Chitobiose <=> N-Acetyl-D-glucosamine. Chitobiose + H2O <=> 2 N-Acetyl-D-glucosamine (R00022, EC 3.2.1.52). Catalysed by beta-N-acetylhexosaminidase: CPI83_23685.
Uroporphyrinogen I <=> Coproporphyrinogen I. Uroporphyrinogen I <=> Coproporphyrinogen I + 4 CO2 (R04972, EC 4.1.1.37). Catalysed by uroporphyrinogen decarboxylase: CPI83_15675.
Protoporphyrin <=> Magnesium protoporphyrin. ATP + Protoporphyrin + Magnesium cation + H2O <=> ADP + Orthophosphate + Magnesium protoporphyrin + 2 H+ (R03877, EC 6.6.1.1). Catalysed by magnesium chelatase subunit D: CPI83_16850; magnesium chelatase subunit I: CPI83_08145.
Heme <=> Heme O. Heme + H2O + trans,trans-Farnesyl diphosphate <=> Heme O + Diphosphate (R07411, EC 2.5.1.141). Catalysed by heme o synthase: CPI83_14835.
Heme O <=> Heme A. Heme O + H2O + 2 Acceptor <=> Heme A + 2 Reduced acceptor (R07412, EC 1.17.99.9). Catalysed by heme a synthase: CPI83_14820.
Heme <=> Biliverdin. Heme + 6 Reduced ferredoxin + 3 Oxygen + 6 H+ <=> Biliverdin + Fe2+ + CO + 6 Oxidized ferredoxin + 3 H2O (R11579, EC 1.14.15.20). Catalysed by heme oxygenase (biliverdin-producing, ferredoxin): CPI83_14040.
Hydroxyproline <=> L-1-Pyrroline-3-hydroxy-5-carboxylate. Hydroxyproline + NAD+ <=> L-1-Pyrroline-3-hydroxy-5-carboxylate + NADH + H+ (R03291, EC 1.5.1.2). Catalysed by pyrroline-5-carboxylate reductase: CPI83_21015.
Hydroxyproline <=> L-1-Pyrroline-3-hydroxy-5-carboxylate. Hydroxyproline + NADP+ <=> L-1-Pyrroline-3-hydroxy-5-carboxylate + NADPH + H+ (R03293, EC 1.5.1.2). Catalysed by pyrroline-5-carboxylate reductase: CPI83_21015.
alpha-D-Ribose 1-phosphate <=> D-Ribose 5-phosphate (R01057, EC 5.4.2.2). Catalysed by phosphoglucomutase: CPI83_17940.
UMP <=> UTP. UTP + H2O <=> UMP + Diphosphate (R00662, EC 3.6.1.9). Catalysed by nucleoside triphosphate diphosphatase: CPI83_08740.
UMP <=> Uridine. UMP + H2O <=> Uridine + Orthophosphate (R00963, EC 3.1.3.5). Catalysed by 5'-nucleotidase: CPI83_22035, CPI83_27430; 5'-nucleotidase: CPI83_21925.
UMP <=> Uracil. UMP + Diphosphate <=> Uracil + 5-Phospho-alpha-D-ribose 1-diphosphate (R00966, EC 2.4.2.9). Catalysed by uracil phosphoribosyltransferase: CPI83_00755, CPI83_18950; pyrimidine operon attenuation protein / uracil phosphoribosyltransferase: CPI83_15075.
UMP <=> Uridine. UTP + Uridine <=> UDP + UMP (R00967). Catalysed by uridine kinase: CPI83_22335.
UMP <=> Uridine. GTP + Uridine <=> GDP + UMP (R00968, EC 2.7.1.48). Catalysed by uridine kinase: CPI83_22335.
UMP <=> Uridine. ITP + Uridine <=> IDP + UMP (R00970). Catalysed by uridine kinase: CPI83_22335.
UMP <=> Uridine. dGTP + Uridine <=> dGDP + UMP (R01880). Catalysed by uridine kinase: CPI83_22335.
UMP <=> Uridine. dTTP + Uridine <=> dTDP + UMP (R02097). Catalysed by uridine kinase: CPI83_22335.
UMP <=> Uridine. dCTP + Uridine <=> dCDP + UMP (R02327). Catalysed by uridine kinase: CPI83_22335.
UMP <=> Uridine. dUTP + Uridine <=> dUDP + UMP (R02332). Catalysed by uridine kinase: CPI83_22335.
Thiamin diphosphate <=> Thiamin monophosphate. Thiamin diphosphate + H2O <=> Thiamin monophosphate + Orthophosphate (R00615, EC 3.6.1.-). Catalysed by ribosome biogenesis GTPase / thiamine phosphate phosphatase: rsgA.
Thiamin diphosphate <=> Thiamin triphosphate. Thiamin diphosphate + ADP <=> Thiamin triphosphate + AMP (R11319, EC 2.7.4.3). Catalysed by adenylate kinase: CPI83_19805.
1-Phosphatidyl-D-myo-inositol <=> Inositol 1-phosphate. 1-Phosphatidyl-D-myo-inositol + H2O <=> Inositol 1-phosphate + 1,2-Diacyl-sn-glycerol (R03332, EC 3.1.4.3). Catalysed by phospholipase C: CPI83_01725.
Inositol 1-phosphate <=> myo-Inositol. Inositol 1-phosphate + H2O <=> myo-Inositol + Orthophosphate (R01185, EC 3.1.3.25). Catalysed by myo-inositol-1(or 4)-monophosphatase: CPI83_13040, CPI83_15820.
myo-Inositol <=> 2,4,6/3,5-Pentahydroxycyclohexanone. myo-Inositol + NAD+ <=> 2,4,6/3,5-Pentahydroxycyclohexanone + NADH + H+ (R01183, EC 1.1.1.18). Catalysed by myo-inositol 2-dehydrogenase / D-chiro-inositol 1-dehydrogenase: CPI83_19025, CPI83_19060, CPI83_19075, CPI83_19140, CPI83_24515.
2,4,6/3,5-Pentahydroxycyclohexanone <=> 3D-3,5/4-Trihydroxycyclohexane-1,2-dione. 2,4,6/3,5-Pentahydroxycyclohexanone <=> 3D-3,5/4-Trihydroxycyclohexane-1,2-dione + H2O (R02782, EC 4.2.1.44). Catalysed by inosose dehydratase: CPI83_19030, CPI83_19135.
3D-3,5/4-Trihydroxycyclohexane-1,2-dione <=> 5-Deoxy-D-glucuronate. 3D-3,5/4-Trihydroxycyclohexane-1,2-dione + H2O <=> 5-Deoxy-D-glucuronate (R08603, EC 3.7.1.22). Catalysed by 3D-(3,5/4)-trihydroxycyclohexane-1,2-dione acylhydrolase (decyclizing): iolD (CPI83_19130).
5-Deoxy-D-glucuronate <=> 2-Deoxy-5-keto-D-gluconic acid (R08503, EC 5.3.1.30). Catalysed by 5-deoxy-glucuronate isomerase: iolB (CPI83_19125).
1-Phosphatidyl-D-myo-inositol <=> Phosphatidyl-myo-inositol monomannoside. GDP-D-mannose + 1-Phosphatidyl-D-myo-inositol <=> GDP + Phosphatidyl-myo-inositol monomannoside (R12038, EC 2.4.1.345). Catalysed by phosphatidyl-myo-inositol alpha-mannosyltransferase: CPI83_15540.
Phosphatidyl-myo-inositol monomannoside <=> Triacylated phosphatidyl-myo-inositol monomannoside. Acyl-CoA + Phosphatidyl-myo-inositol monomannoside <=> CoA + Triacylated phosphatidyl-myo-inositol monomannoside (R12039, EC 2.3.1.265). Catalysed by phosphatidylinositol dimannoside acyltransferase: CPI83_15545.
Triacylated phosphatidyl-myo-inositol monomannoside <=> Triacylated phosphatidyl-myo-inositol dimannoside. GDP-D-mannose + Triacylated phosphatidyl-myo-inositol monomannoside <=> GDP + Triacylated phosphatidyl-myo-inositol dimannoside (R12041, EC 2.4.1.346). Catalysed by phosphatidyl-myo-inositol dimannoside synthase: CPI83_12335.
Phosphatidyl-myo-inositol monomannoside <=> Phosphatidyl-myo-inositol dimannoside. GDP-D-mannose + Phosphatidyl-myo-inositol monomannoside <=> GDP + Phosphatidyl-myo-inositol dimannoside (R12040, EC 2.4.1.346). Catalysed by phosphatidyl-myo-inositol dimannoside synthase: CPI83_12335.
Phosphatidyl-myo-inositol dimannoside <=> Triacylated phosphatidyl-myo-inositol dimannoside. Acyl-CoA + Phosphatidyl-myo-inositol dimannoside <=> CoA + Triacylated phosphatidyl-myo-inositol dimannoside (R12042, EC 2.3.1.265). Catalysed by phosphatidylinositol dimannoside acyltransferase: CPI83_15545.
Menaquinone <=> Menaquinol. Menaquinone + H+ + NADH <=> Menaquinol + NAD+ (R02964, EC 1.6.5.2). Catalysed by NAD(P)H dehydrogenase (quinone): CPI83_19385; NAD(P)H dehydrogenase (quinone): CPI83_07980, CPI83_21470.
4-Hydroxybenzoate <=> 4-Hydroxybenzaldehyde. 4-Hydroxybenzaldehyde + NAD+ + H2O <=> 4-Hydroxybenzoate + NADH + H+ (R01293, EC 1.2.1.28). Catalysed by benzaldehyde dehydrogenase (NAD): CPI83_02265.
4-Hydroxybenzoate <=> 3,4-Dihydroxybenzoate. 4-Hydroxybenzoate + Oxygen + NADPH + H+ <=> 3,4-Dihydroxybenzoate + NADP+ + H2O (R01298, EC 1.14.13.2). Catalysed by p-hydroxybenzoate 3-monooxygenase: CPI83_02285.
2-Polyprenyl-6-methoxy-1,4-benzoquinone <=> 2-Polyprenyl-3-methyl-6-methoxy-1,4-benzoquinone. 2-Polyprenyl-6-methoxy-1,4-benzoquinone + S-Adenosyl-L-methionine <=> 2-Polyprenyl-3-methyl-6-methoxy-1,4-benzoquinone + S-Adenosyl-L-homocysteine (R08774). Catalysed by demethylmenaquinone methyltransferase / 2-methoxy-6-polyprenyl-1,4-benzoquinol methylase: CPI83_20655.
Links Ubiquinol and Ubiquinone. 2 Ubiquinol + Oxygen + 4 H+ <=> 2 Ubiquinone + 2 H2O + 4 H+ (R11325, EC 7.1.1.7). Catalysed by cytochrome bd ubiquinol oxidase subunit I: CPI83_06135; cytochrome bd ubiquinol oxidase subunit II: cydB (CPI83_06140).
meso-2,6-Diaminoheptanedioate <=> UDP-N-acetylmuramoyl-L-alanyl-gamma-D-glutamyl-meso-2,6-diaminopimelate. ATP + UDP-N-acetylmuramoyl-L-alanyl-D-glutamate + meso-2,6-Diaminoheptanedioate <=> ADP + Orthophosphate + UDP-N-acetylmuramoyl-L-alanyl-gamma-D-glutamyl-meso-2,6-diaminopimelate (R02788, EC 6.3.2.13). Catalysed by UDP-N-acetylmuramoyl-L-alanyl-D-glutamate--2,6-diaminopimelate ligase: CPI83_12475.
UDP-N-acetylmuramoyl-L-alanyl-gamma-D-glutamyl-meso-2,6-diaminopimelate <=> UDP-N-acetylmuramoyl-L-alanyl-D-glutamyl-6-carboxy-L-lysyl-D-alanyl-D-alanine. ATP + UDP-N-acetylmuramoyl-L-alanyl-gamma-D-glutamyl-meso-2,6-diaminopimelate + D-Alanyl-D-alanine <=> ADP + Orthophosphate + UDP-N-acetylmuramoyl-L-alanyl-D-glutamyl-6-carboxy-L-lysyl-D-alanyl-D-alanine (R04617, EC 6.3.2.10). Catalysed by UDP-N-acetylmuramoyl-tripeptide--D-alanyl-D-alanine ligase: CPI83_12480.
UDP-N-acetylmuramoyl-L-alanyl-D-glutamyl-6-carboxy-L-lysyl-D-alanyl-D-alanine <=> Undecaprenyl-diphospho-N-acetylmuramoyl-L-alanyl-D-glutamyl-meso-2,6-diaminopimeloyl-D-alanyl-D-alanine. UDP-N-acetylmuramoyl-L-alanyl-D-glutamyl-6-carboxy-L-lysyl-D-alanyl-D-alanine + di-trans,poly-cis-Undecaprenyl phosphate <=> UMP + Undecaprenyl-diphospho-N-acetylmuramoyl-L-alanyl-D-glutamyl-meso-2,6-diaminopimeloyl-D-alanyl-D-alanine (R05630, EC 2.7.8.13). Catalysed by phospho-N-acetylmuramoyl-pentapeptide-transferase: CPI83_10445, CPI83_12485.
Undecaprenyl-diphospho-N-acetylmuramoyl-L-alanyl-D-glutamyl-meso-2,6-diaminopimeloyl-D-alanyl-D-alanine <=> Undecaprenyl-diphospho-N-acetylmuramoyl-(N-acetylglucosamine)-L-alanyl-D-glutamyl-meso-2,6-diaminopimeloyl-D-alanyl-D-alanine. Undecaprenyl-diphospho-N-acetylmuramoyl-L-alanyl-D-glutamyl-meso-2,6-diaminopimeloyl-D-alanyl-D-alanine + UDP-N-acetyl-alpha-D-glucosamine <=> Undecaprenyl-diphospho-N-acetylmuramoyl-(N-acetylglucosamine)-L-alanyl-D-glutamyl-meso-2,6-diaminopimeloyl-D-alanyl-D-alanine + UDP (R05032, EC 2.4.1.227). Catalysed by UDP-N-acetylglucosamine--N-acetylmuramyl-(pentapeptide) pyrophosphoryl-undecaprenol N-acetylglucosamine transferase: murG (CPI83_12500).
UDP-glucose <=> D-Glucose 1-phosphate. UDP-glucose + H2O <=> UMP + D-Glucose 1-phosphate (R00287, EC 3.6.1.9). Catalysed by nucleoside triphosphate diphosphatase: CPI83_08740.
Sucrose <=> D-Glucose + D-Fructose. Sucrose + H2O <=> D-Fructose + D-Glucose (R00801, EC 3.2.1.20). Catalysed by alpha-glucosidase: CPI83_11080.
alpha,alpha-Trehalose <=> D-Glucose. alpha,alpha-Trehalose + H2O <=> 2 D-Glucose (R00010, EC 3.2.1.28). Catalysed by alpha,alpha-trehalase: CPI83_11435.
UDP-glucose <=> alpha,alpha'-Trehalose 6-phosphate. UDP-glucose + alpha-D-Glucose 6-phosphate <=> UDP + alpha,alpha'-Trehalose 6-phosphate (R02737, EC 2.4.1.15). Catalysed by trehalose 6-phosphate synthase: CPI83_22780, CPI83_24405.
alpha,alpha'-Trehalose 6-phosphate <=> alpha,alpha-Trehalose. alpha,alpha'-Trehalose 6-phosphate + H2O <=> alpha,alpha-Trehalose + Orthophosphate (R02778, EC 3.1.3.12). Catalysed by trehalose 6-phosphate phosphatase: otsB (CPI83_15370).
Cellobiose <=> D-Glucose. Cellobiose + H2O <=> 2 D-Glucose (R00306, EC 3.2.1.21). Catalysed by beta-glucosidase: CPI83_11180; beta-glucosidase: CPI83_12990, CPI83_15605.
Cellodextrin <=> Cellobiose. Cellodextrin + (n-2) H2O <=> (n-2) D-Glucose + Cellobiose (R02887, EC 3.2.1.21). Catalysed by beta-glucosidase: CPI83_11180; beta-glucosidase: CPI83_12990, CPI83_15605.
beta-D-Glucoside <=> D-Glucose. beta-D-Glucoside + H2O <=> D-Glucose + ROH (R03527, EC 3.2.1.21). Catalysed by beta-glucosidase: CPI83_11180; beta-glucosidase: CPI83_12990, CPI83_15605.
D-Glucuronolactone <=> D-Glucarate. D-Glucuronolactone + NAD+ + 2 H2O <=> D-Glucarate + NADH + H+ (R02957, EC 1.2.1.3). Catalysed by aldehyde dehydrogenase (NAD+): CPI83_13165, CPI83_23760, CPI83_26290.
L-Arabinonate <=> 2-Dehydro-3-deoxy-L-arabinonate. L-Arabinonate <=> 2-Dehydro-3-deoxy-L-arabinonate + H2O (R02522, EC 4.2.1.25). Catalysed by L-arabonate dehydrase: CPI83_04600.
O-Succinyl-L-homoserine <=> 2-Oxobutanoate. O-Succinyl-L-homoserine + H2O <=> 2-Oxobutanoate + Succinate + Ammonia (R00999, EC 2.5.1.48). Catalysed by cystathionine gamma-synthase: CPI83_08945.
O-Succinyl-L-homoserine <=> L-Homocysteine. O-Succinyl-L-homoserine + Hydrogen sulfide <=> L-Homocysteine + Succinate (R01288, EC 2.5.1.48, 2.5.1.-). Catalysed by cystathionine gamma-synthase: CPI83_08945; O-succinylhomoserine sulfhydrylase: CPI83_21960.
Indole-3-acetaldehyde <=> Indole-3-acetate. Indole-3-acetaldehyde + NAD+ + H2O <=> Indole-3-acetate + NADH + H+ (R02678, EC 1.2.1.3). Catalysed by aldehyde dehydrogenase (NAD+): CPI83_13165, CPI83_23760, CPI83_26290.
(Indol-3-yl)acetamide <=> Indole-3-acetate. (Indol-3-yl)acetamide + H2O <=> Indole-3-acetate + Ammonia (R03096, EC 3.5.1.4). Catalysed by amidase: CPI83_00560, CPI83_00695, CPI83_01630, CPI83_03100, CPI83_05335, CPI83_09020, CPI83_10885, CPI83_11580, amiE, CPI83_28155.
(Indol-3-yl)acetamide <=> 3-Indoleacetonitrile. (Indol-3-yl)acetamide <=> 3-Indoleacetonitrile + H2O (R04020, EC 4.2.1.84). Catalysed by nitrile hydratase subunit alpha: nthA (CPI83_00555); nitrile hydratase subunit beta: nthB (CPI83_00550).
Phenylacetyl-CoA <=> Phenylacetic acid. Phenylacetyl-CoA + H2O <=> Phenylacetic acid + CoA (R09840, EC 3.1.2.-). Catalysed by acyl-CoA thioesterase: paaD (CPI83_02425).
3-Oxoadipate <=> 2-Maleylacetate. 3-Oxoadipate + NAD+ <=> 2-Maleylacetate + NADH + H+ (R02988, EC 1.3.1.32). Catalysed by maleylacetate reductase: CPI83_01110, CPI83_24865.
3-Oxoadipate <=> 2-Maleylacetate. 3-Oxoadipate + NADP+ <=> 2-Maleylacetate + NADPH + H+ (R02989, EC 1.3.1.32). Catalysed by maleylacetate reductase: CPI83_01110, CPI83_24865.
3,4-Dihydroxyphenylacetaldehyde <=> 3,4-Dihydroxyphenylacetate. 3,4-Dihydroxyphenylacetaldehyde + NAD+ + H2O <=> 3,4-Dihydroxyphenylacetate + NADH + H+ (R03300, EC 1.2.1.39). Catalysed by phenylacetaldehyde dehydrogenase: CPI83_20075.
L-Formylkynurenine <=> Formylanthranilate. L-Formylkynurenine + H2O <=> Formylanthranilate + L-Alanine (R03936, EC 3.7.1.3). Catalysed by kynureninase: kynU.
Formylanthranilate <=> Anthranilate. Formylanthranilate + H2O <=> Formate + Anthranilate (R00988, EC 3.5.1.9). Catalysed by arylformamidase: CPI83_02885.
Anthranilate <=> L-Kynurenine. L-Kynurenine + H2O <=> Anthranilate + L-Alanine (R00987, EC 3.7.1.3). Catalysed by kynureninase: kynU.
3-Hydroxyanthranilate <=> Cinnavalininate. 2 3-Hydroxyanthranilate + 4 Oxygen <=> Cinnavalininate + 2 Superoxide + 2 Hydrogen peroxide + 2 H+ (R02670, EC 1.11.1.21, 1.11.1.6). Catalysed by catalase: CPI83_01430, CPI83_26675; catalase-peroxidase: katG.
Nicotinate D-ribonucleotide <=> Nicotinate. Nicotinate D-ribonucleotide + Diphosphate + ADP + Orthophosphate <=> Nicotinate + 5-Phospho-alpha-D-ribose 1-diphosphate + ATP + H2O + H+ (R01724, EC 6.3.4.21). Catalysed by nicotinate phosphoribosyltransferase: CPI83_10780.
Nicotinate <=> Nicotinamide. Nicotinamide + H2O <=> Nicotinate + Ammonia (R01268, EC 3.5.1.19). Catalysed by nicotinamidase/pyrazinamidase: CPI83_10775.
Nicotinate D-ribonucleotide <=> Deamino-NAD+. Deamino-NAD+ + H2O <=> AMP + Nicotinate D-ribonucleotide (R03004, EC 3.6.1.22, 3.6.1.9). Catalysed by NAD+ diphosphatase: CPI83_18190; nucleoside triphosphate diphosphatase: CPI83_08740.
Nicotinate D-ribonucleotide <=> Nicotinate D-ribonucleoside. Nicotinate D-ribonucleotide + H2O <=> Nicotinate D-ribonucleoside + Orthophosphate (R03346, EC 3.1.3.5). Catalysed by 5'-nucleotidase: CPI83_22035, CPI83_27430; 5'-nucleotidase: CPI83_21925.
Nicotinate D-ribonucleoside <=> Nicotinate. Nicotinate D-ribonucleoside + Orthophosphate <=> Nicotinate + alpha-D-Ribose 1-phosphate + H+ (R02295, EC 2.4.2.1). Catalysed by purine-nucleoside phosphorylase: CPI83_18940.
NAD+ <=> NADP+. ATP + NAD+ <=> ADP + NADP+ (R00104, EC 2.7.1.23). Catalysed by NAD+ kinase: CPI83_13710.
NAD+ <=> NADP+. NADPH + NAD+ <=> NADP+ + NADH (R00112, EC 1.6.1.1). Catalysed by NAD(P) transhydrogenase: CPI83_06570.
NAD+ <=> NADP+. NADPH + NAD+ + H+ <=> NADP+ + NADH + H+ (R13176, EC 7.1.1.1). Catalysed by proton-translocating NAD(P)+ transhydrogenase subunit alpha: CPI83_10255, CPI83_10260; proton-translocating NAD(P)+ transhydrogenase subunit beta: CPI83_10265.
dGDP <=> dGTP. dGTP + Pyruvate <=> dGDP + Phosphoenolpyruvate (R01858, EC 2.7.1.40). Catalysed by pyruvate kinase: pyk.
dGDP <=> dGMP. ATP + dGMP <=> ADP + dGDP (R02090, EC 2.7.4.8). Catalysed by guanylate kinase: CPI83_15030, CPI83_29835.
dCDP <=> dCMP. ATP + dCMP <=> ADP + dCDP (R01665, EC 2.7.4.25). Catalysed by CMP/dCMP kinase: CPI83_13765.
4-Methyl-2-oxopentanoate <=> L-Leucine. L-Leucine + H2O + NAD+ <=> 4-Methyl-2-oxopentanoate + Ammonia + NADH + H+ (R01088, EC 1.4.1.9). Catalysed by leucine dehydrogenase: CPI83_00395.
Links Enzyme N6-(lipoyl)lysine + 4-Methyl-2-oxopentanoate and [Dihydrolipoyllysine-residue (2-methylpropanoyl)transferase] S-(3-methylbutanoyl)dihydrolipoyllysine. 4-Methyl-2-oxopentanoate + Enzyme N6-(lipoyl)lysine <=> [Dihydrolipoyllysine-residue (2-methylpropanoyl)transferase] S-(3-methylbutanoyl)dihydrolipoyllysine + CO2 (R01702, EC 1.2.4.4). Catalysed by 2-oxoisovalerate dehydrogenase E1 component subunit alpha: pdhA; 2-oxoisovalerate dehydrogenase E1 component subunit beta: CPI83_00380, CPI83_10285.
L-Alanine <=> Pyruvate. L-Alanine + NAD+ + H2O <=> Pyruvate + Ammonia + NADH + H+ (R00396, EC 1.4.1.1). Catalysed by alanine dehydrogenase: ald (CPI83_24875).
L-Alanine <=> D-Alanine (R00401, EC 5.1.1.1). Catalysed by alanine racemase: CPI83_19650.
Formate <=> Oxalate. Oxalate <=> Formate + CO2 (R00522, EC 4.1.1.2). Catalysed by oxalate decarboxylase: CPI83_12035.
L-Citrulline <=> L-Arginine. L-Arginine + H2O <=> L-Citrulline + Ammonia (R00552, EC 3.5.3.6). Catalysed by arginine deiminase: arcA (CPI83_08350).
N(omega)-Hydroxyarginine <=> Nitric oxide. 2 N(omega)-Hydroxyarginine + Reduced flavodoxin + 2 Oxygen <=> 2 L-Citrulline + 2 Nitric oxide + Oxidized flavodoxin + 2 H2O (R11713, EC 1.14.14.47). Catalysed by nitric-oxide synthase, bacterial: CPI83_22245.
4-Guanidinobutanamide <=> 4-Guanidinobutanoate. 4-Guanidinobutanamide + H2O <=> 4-Guanidinobutanoate + Ammonia (R03180, EC 3.5.1.4). Catalysed by amidase: CPI83_00560, CPI83_00695, CPI83_01630, CPI83_03100, CPI83_05335, CPI83_09020, CPI83_10885, CPI83_11580, amiE, CPI83_28155.
4-Guanidinobutanal <=> 4-Guanidinobutanoate. 4-Guanidinobutanal + NAD+ + H2O <=> 4-Guanidinobutanoate + NADH + H+ (R03177, EC 1.2.1.54). Catalysed by 4-guanidinobutyraldehyde dehydrogenase / NAD-dependent aldehyde dehydrogenase: CPI83_03105.
L-Arginine <=> N(omega)-Hydroxyarginine. 2 L-Arginine + 2 Reduced flavodoxin + 2 Oxygen <=> 2 N(omega)-Hydroxyarginine + 2 Oxidized flavodoxin + 2 H2O (R11712, EC 1.14.14.47). Catalysed by nitric-oxide synthase, bacterial: CPI83_22245.
L-Citrulline <=> L-Arginine. 2 L-Arginine + 3 Reduced flavodoxin + 4 Oxygen <=> 2 L-Citrulline + 2 Nitric oxide + 3 Oxidized flavodoxin + 4 H2O (R11711, EC 1.14.14.47). Catalysed by nitric-oxide synthase, bacterial: CPI83_22245.
Indole <=> L-Tryptophan. L-Serine + Indole <=> L-Tryptophan + H2O (R00674, EC 4.2.1.20). Catalysed by tryptophan synthase alpha chain: CPI83_13315; tryptophan synthase beta chain: trpB; tryptophan synthase beta chain: CPI83_24905.
3-Dehydroshikimate <=> Shikimate. Shikimate + NAD+ <=> 3-Dehydroshikimate + NADH + H+ (R06847, EC 1.1.1.24). Catalysed by quinate/shikimate dehydrogenase (NAD+): CPI83_06805, CPI83_11195.
Pyridoxal phosphate <=> Pyridoxamine phosphate. Pyridoxamine phosphate + H2O + Oxygen <=> Pyridoxal phosphate + Ammonia + Hydrogen peroxide (R00277, EC 1.4.3.5). Catalysed by pyridoxamine 5'-phosphate oxidase: pdxH, CPI83_08575.
Pyridoxamine phosphate <=> Pyridoxamine. ATP + Pyridoxamine <=> ADP + Pyridoxamine phosphate (R02493, EC 2.7.1.35). Catalysed by pyridoxine kinase: thiD.
D-Gluconic acid <=> 6-Phospho-D-gluconate. ATP + D-Gluconic acid <=> ADP + 6-Phospho-D-gluconate (R01737, EC 2.7.1.12). Catalysed by gluconokinase: CPI83_03685.
O-Phospho-L-serine <=> L-Cysteine. O-Phospho-L-serine + Hydrogen sulfide <=> L-Cysteine + Orthophosphate (R07274, EC 2.5.1.47). Catalysed by cysteine synthase: cysK.
Thiamine <=> 5-(2-Hydroxyethyl)-4-methylthiazole + 4-Amino-5-hydroxymethyl-2-methylpyrimidine. Thiamine + H2O <=> 4-Amino-5-hydroxymethyl-2-methylpyrimidine + 5-(2-Hydroxyethyl)-4-methylthiazole + H+ (R02133, EC 3.5.99.2). Catalysed by thiaminase (transcriptional activator TenA): CPI83_03900, CPI83_10210.
4-Amino-5-aminomethyl-2-methylpyrimidine <=> 4-Amino-5-hydroxymethyl-2-methylpyrimidine. 4-Amino-5-aminomethyl-2-methylpyrimidine + H2O <=> 4-Amino-5-hydroxymethyl-2-methylpyrimidine + Ammonia (R09993, EC 3.5.99.2). Catalysed by thiaminase (transcriptional activator TenA): CPI83_03900, CPI83_10210.
Androstenedione <=> Androsta-1,4-diene-3,17-dione. Androstenedione + Acceptor <=> Androsta-1,4-diene-3,17-dione + Reduced acceptor (R09884, EC 1.3.99.4). Catalysed by 3-oxosteroid 1-dehydrogenase: CPI83_04805, CPI83_13275, CPI83_15335, CPI83_23005, CPI83_25155.
Androsta-1,4-diene-3,17-dione <=> 9alpha-Hydroxyandrosta-1,4-diene-3,17-dione. Androsta-1,4-diene-3,17-dione + 2 Reduced ferredoxin + 2 H+ + Oxygen <=> 9alpha-Hydroxyandrosta-1,4-diene-3,17-dione + 2 Oxidized ferredoxin + H2O (R09860, EC 1.14.15.30). Catalysed by 3-ketosteroid 9alpha-monooxygenase subunit A: CPI83_04765, CPI83_22280, CPI83_24665, CPI83_25070; 3-ketosteroid 9alpha-monooxygenase subunit B: CPI83_20295.
3-Hydroxy-9,10-secoandrosta-1,3,5(10)-triene-9,17-dione <=> 3,4-Dihydroxy-9,10-secoandrosta-1,3,5(10)-triene-9,17-dione. 3-Hydroxy-9,10-secoandrosta-1,3,5(10)-triene-9,17-dione + Reduced FMN + Oxygen <=> 3,4-Dihydroxy-9,10-secoandrosta-1,3,5(10)-triene-9,17-dione + FMN + H2O (R09819, EC 1.14.14.12). Catalysed by 3-hydroxy-9,10-secoandrosta-1,3,5(10)-triene-9,17-dione monooxygenase: CPI83_04505, CPI83_04770, CPI83_11050, CPI83_22285, CPI83_25065.
3,4-Dihydroxy-9,10-secoandrosta-1,3,5(10)-triene-9,17-dione <=> 3-Hydroxy-5,9,17-trioxo-4,5:9,10-disecoandrosta-1(10),2-dien-4-oate. 3,4-Dihydroxy-9,10-secoandrosta-1,3,5(10)-triene-9,17-dione + Oxygen <=> 3-Hydroxy-5,9,17-trioxo-4,5:9,10-disecoandrosta-1(10),2-dien-4-oate (R04597, EC 1.13.11.25). Catalysed by 3,4-dihydroxy-9,10-secoandrosta-1,3,5(10)-triene-9,17-dione 4,5-dioxygenase: bphC (CPI83_04510), bphC (CPI83_22290), CPI83_25055.
3-Hydroxy-5,9,17-trioxo-4,5:9,10-disecoandrosta-1(10),2-dien-4-oate <=> 3-[(3aS,4S,7aS)-7a-Methyl-1,5-dioxo-octahydro-1H-inden-4-yl]propanoate. 3-Hydroxy-5,9,17-trioxo-4,5:9,10-disecoandrosta-1(10),2-dien-4-oate + H2O <=> 3-[(3aS,4S,7aS)-7a-Methyl-1,5-dioxo-octahydro-1H-inden-4-yl]propanoate + (2Z,4Z)-2-Hydroxyhexa-2,4-dienoate (R09883, EC 3.7.1.17). Catalysed by 4,5:9,10-diseco-3-hydroxy-5,9,17-trioxoandrosta-1(10),2-diene-4-oate hydrolase: CPI83_25060.
3-[(3aS,4S,7aS)-7a-Methyl-1,5-dioxo-octahydro-1H-inden-4-yl]propanoate <=> 3-[(3aS,4S,7aS)-7a-Methyl-1,5-dioxo-octahydro-1H-inden-4-yl]propanoyl-CoA. ATP + 3-[(3aS,4S,7aS)-7a-Methyl-1,5-dioxo-octahydro-1H-inden-4-yl]propanoate + CoA <=> AMP + Diphosphate + 3-[(3aS,4S,7aS)-7a-Methyl-1,5-dioxo-octahydro-1H-inden-4-yl]propanoyl-CoA (R10769, EC 6.2.1.41). Catalysed by HIP---CoA ligase: CPI83_24800.
5-Methylbarbiturate <=> 3-Oxo-3-ureidoisobutyrate. 5-Methylbarbiturate + H2O <=> 3-Oxo-3-ureidoisobutyrate (R10777, EC 3.5.2.1). Catalysed by barbiturase: CPI83_00760.
3-Oxo-3-ureidoisobutyrate <=> Methylmalonate. 3-Oxo-3-ureidoisobutyrate + H2O <=> Methylmalonate + Urea (R10778, EC 3.5.1.95). Catalysed by ureidomalonase: CPI83_00765.
Thymine <=> Thymidine. Thymidine + Orthophosphate <=> Thymine + 2-Deoxy-D-ribose 1-phosphate (R01570, EC 2.4.2.4). Catalysed by thymidine phosphorylase: CPI83_18985.
dTTP <=> dTMP. dTTP + H2O <=> dTMP + Diphosphate (R11323, EC 3.6.1.9). Catalysed by nucleoside triphosphate diphosphatase: CPI83_08740.
Thymidine <=> dTMP. dTMP + H2O <=> Thymidine + Orthophosphate (R01569, EC 3.1.3.5). Catalysed by 5'-nucleotidase: CPI83_22035, CPI83_27430; 5'-nucleotidase: CPI83_21925.
7,8-Diaminononanoate <=> 8-Amino-7-(carboxyamino)nonanoate. 7,8-Diaminononanoate + CO2 <=> 8-Amino-7-(carboxyamino)nonanoate (R12933, EC 6.3.3.3). Catalysed by dethiobiotin synthetase: CPI83_12750.
Pimeloyl-CoA <=> 6-Carboxyhex-2-enoyl-CoA. Pimeloyl-CoA + NAD+ <=> 6-Carboxyhex-2-enoyl-CoA + NADH + H+ (R05311, EC 1.3.1.62). Catalysed by pimeloyl-CoA dehydrogenase large subunit: CPI83_09830; pimeloyl-CoA dehydrogenase small subunit: CPI83_05245.
3-Hydroxypimeloyl-CoA <=> 3-Oxopimeloyl-CoA. 3-Hydroxypimeloyl-CoA + NAD+ <=> 3-Oxopimeloyl-CoA + NADH + H+ (R05305, EC 1.1.1.35). Catalysed by 3-hydroxyacyl-CoA dehydrogenase / enoyl-CoA hydratase / 3-hydroxybutyryl-CoA epimerase: CPI83_26950.
3-Oxopimeloyl-CoA <=> Glutaryl-CoA. 3-Oxopimeloyl-CoA + CoA <=> Glutaryl-CoA + Acetyl-CoA (R05586, EC 2.3.1.16). Catalysed by acetyl-CoA acyltransferase: CPI83_02080, CPI83_02800, CPI83_04370, CPI83_04815, CPI83_04825, CPI83_15695, CPI83_22075, CPI83_24615, CPI83_24780, CPI83_28180.
Biotin <=> Biotinyl-5'-AMP. ATP + Biotin <=> Diphosphate + Biotinyl-5'-AMP (R01074, EC 6.3.4.15). Catalysed by BirA family transcriptional regulator, biotin operon repressor / biotin---[acetyl-CoA-carboxylase] ligase: CPI83_18645.
Biotinyl-5'-AMP <=> Holo-[carboxylase]. Biotinyl-5'-AMP + Apo-[carboxylase] <=> AMP + Holo-[carboxylase] (R05145, EC 6.3.4.15). Catalysed by BirA family transcriptional regulator, biotin operon repressor / biotin---[acetyl-CoA-carboxylase] ligase: CPI83_18645.
(S)-Allantoin <=> (R)(-)-Allantoin (R03925, EC 5.1.99.3). Catalysed by allantoin racemase: CPI83_06475, CPI83_10835.
Urea <=> Urea-1-carboxylate. ATP + Urea + HCO3- <=> ADP + Orthophosphate + Urea-1-carboxylate (R00774, EC 6.3.4.6). Catalysed by urea/guanidine carboxylase: CPI83_15295.
Urea-1-carboxylate <=> CO2. Urea-1-carboxylate + H2O <=> 2 CO2 + 2 Ammonia (R00005, EC 3.5.1.54). Catalysed by allophanate hydrolase: atzF (CPI83_21455).
Urea <=> HCO3-. Urea + 2 H2O <=> HCO3- + 2 Ammonia (R13420, EC 3.5.1.5). Catalysed by urease subunit alpha: CPI83_06235, CPI83_27485; urease subunit beta: ureB (CPI83_06230), CPI83_27490; urease subunit gamma: ureA (CPI83_06225), CPI83_27495.
HCO3- <=> CO2. HCO3- + H+ <=> CO2 + H2O (R10092, EC 4.2.1.1). Catalysed by carbonic anhydrase: CPI83_07340, CPI83_18055, CPI83_25445.
ADP-glucose <=> alpha-Maltose 1-phosphate. ADP-glucose + D-Glucose 1-phosphate <=> ADP + alpha-Maltose 1-phosphate (R11530, EC 2.4.1.342). Catalysed by alpha-maltose-1-phosphate synthase: CPI83_09455.
alpha-Maltose 1-phosphate <=> Amylose. alpha-Maltose 1-phosphate + Amylose(n) <=> Orthophosphate + Amylose(n+2) (R09994, EC 2.4.99.16). Catalysed by starch synthase (maltosyl-transferring): CPI83_10760.
Maltose <=> D-Glucose. Maltose + H2O <=> 2 D-Glucose (R00028, EC 3.2.1.20). Catalysed by alpha-glucosidase: CPI83_11080.
4a-Hydroxytetrahydrobiopterin <=> Dihydrobiopterin. 4a-Hydroxytetrahydrobiopterin <=> Dihydrobiopterin + H2O (R04734, EC 4.2.1.96). Catalysed by 4a-hydroxytetrahydrobiopterin dehydratase: CPI83_09290.
Tetrahydrobiopterin <=> 7,8-Dihydrobiopterin. Tetrahydrobiopterin + NADP+ <=> 7,8-Dihydrobiopterin + NADPH + H+ (R11765, EC 1.5.1.3). Catalysed by dihydrofolate reductase: CPI83_07925.
Naringenin <=> Naringenin 7-O-beta-D-glucoside. Naringenin 7-O-beta-D-glucoside + H2O <=> Naringenin + beta-D-Glucose (R13081, EC 3.2.1.21). Catalysed by beta-glucosidase: CPI83_11180; beta-glucosidase: CPI83_12990, CPI83_15605.
(S)-4-Hydroxymandelonitrile <=> Dhurrin. Dhurrin + H2O <=> (S)-4-Hydroxymandelonitrile + beta-D-Glucose (R10035, EC 3.2.1.21). Catalysed by beta-glucosidase: CPI83_11180; beta-glucosidase: CPI83_12990, CPI83_15605.
Sphinganine 1-phosphate <=> Ethanolamine phosphate. Sphinganine 1-phosphate <=> Ethanolamine phosphate + Hexadecanal (R02464, EC 4.1.2.27). Catalysed by sphinganine-1-phosphate aldolase: CPI83_12940.
Sphinganine <=> Dihydroceramide. Dihydroceramide + H2O <=> Fatty acid + Sphinganine (R06518, EC 3.5.1.23). Catalysed by neutral ceramidase: CPI83_25020.
Phytosphingosine <=> Phytoceramide. Phytoceramide + H2O <=> Fatty acid + Phytosphingosine (R06528, EC 3.5.1.23). Catalysed by neutral ceramidase: CPI83_25020.
Reduced FMN <=> FMN. Reduced FMN + NADP+ <=> FMN + NADPH + H+ (R05706, EC 1.5.1.38). Catalysed by FMN reductase: msuE.
Reduced FMN <=> Dimethylbenzimidazole. Reduced FMN + Oxygen <=> Dimethylbenzimidazole + D-Erythrose 4-phosphate + H2O (R09083, EC 1.13.11.79). Catalysed by 5,6-dimethylbenzimidazole synthase: bluB (CPI83_17895).
2-Hydroxyhepta-2,4-dienedioate <=> 2,4-Dihydroxyhept-2-enedioate. 2-Hydroxyhepta-2,4-dienedioate + H2O <=> 2,4-Dihydroxyhept-2-enedioate (R06897, EC 4.2.1.-). Catalysed by 2-oxo-hept-3-ene-1,7-dioate hydratase: hpaH (CPI83_23930).
2-Oxohept-3-enedioate <=> 2,4-Dihydroxyhept-2-enedioate. 2-Oxohept-3-enedioate + H2O <=> 2,4-Dihydroxyhept-2-enedioate (R04132, EC 4.2.1.-). Catalysed by 2-oxo-hept-3-ene-1,7-dioate hydratase: hpaH.
Methylamine <=> Formaldehyde. Methylamine + H2O + 2 Amicyanin <=> Formaldehyde + Ammonia + 2 Reduced amicyanin + 2 H+ (R00606, EC 1.4.9.1). Catalysed by methylamine dehydrogenase light chain: CPI83_03470.
Formaldehyde <=> Formate. 2 Formaldehyde + H2O <=> Formate + Methanol (R00614, EC 1.2.98.1). Catalysed by formaldehyde dismutase / methanol dehydrogenase: mdo (CPI83_20285).
S-(Hydroxymethyl)glutathione <=> S-Formylglutathione. S-(Hydroxymethyl)glutathione + NAD+ <=> S-Formylglutathione + NADH + H+ (R06983, EC 1.1.1.284). Catalysed by S-(hydroxymethyl)glutathione dehydrogenase / alcohol dehydrogenase: CPI83_03090, CPI83_11850.
Methyl acetate <=> Acetate. Methyl acetate + H2O <=> Acetate + Methanol (R10705, EC 3.1.1.114). Catalysed by methyl acetate hydrolase: CPI83_25260.
5-Oxoproline <=> L-Glutamate. ATP + 5-Oxoproline + 2 H2O <=> ADP + Orthophosphate + L-Glutamate (R00251, EC 3.5.2.9). Catalysed by 5-oxoprolinase (ATP-hydrolysing) subunit A: CPI83_25345.
Propanoate <=> Propanoyl-CoA. ATP + Propanoate + CoA <=> AMP + Diphosphate + Propanoyl-CoA (R00925, EC 6.2.1.1, 6.2.1.17). Catalysed by acetyl-CoA synthetase: CPI83_01480, CPI83_17100, acs; propionyl-CoA synthetase: prpE (CPI83_07425).
Propanoate <=> Propanoyl phosphate. ATP + Propanoate <=> ADP + Propanoyl phosphate (R01353, EC 2.7.2.1). Catalysed by acetate kinase: CPI83_21815.
D-Tagatose 6-phosphate <=> D-Tagatose 1,6-bisphosphate. D-Tagatose 6-phosphate + ATP <=> D-Tagatose 1,6-bisphosphate + ADP (R03236, EC 2.7.1.11). Catalysed by ATP-dependent phosphofructokinase / diphosphate-dependent phosphofructokinase: CPI83_17620.
myo-Inositol 4-phosphate <=> myo-Inositol. myo-Inositol 4-phosphate + H2O <=> myo-Inositol + Orthophosphate (R01186, EC 3.1.3.25). Catalysed by myo-inositol-1(or 4)-monophosphatase: CPI83_13040, CPI83_15820.
Glycerone <=> Glycerone phosphate. Phosphoenolpyruvate + Glycerone <=> Pyruvate + Glycerone phosphate (R01012, EC 2.7.1.121). Catalysed by phosphoenolpyruvate---glycerone phosphotransferase subunit DhaK: CPI83_04585; phosphoenolpyruvate---glycerone phosphotransferase subunit DhaL: dhaL (CPI83_04590).
Agmatine <=> N-Carbamoylputrescine. Agmatine + H2O <=> N-Carbamoylputrescine + Ammonia (R01416, EC 3.5.3.12). Catalysed by agmatine deiminase: CPI83_01800, CPI83_08155.
N-Carbamoylputrescine <=> Putrescine. N-Carbamoylputrescine + H2O <=> Putrescine + CO2 + Ammonia (R01152, EC 3.5.1.53). Catalysed by N-carbamoylputrescine amidase: CPI83_08160.
Putrescine <=> 4-Aminobutyraldehyde. Putrescine + Oxygen + H2O <=> 4-Aminobutyraldehyde + Ammonia + Hydrogen peroxide (R01151, EC 1.4.3.10). Catalysed by putrescine oxidase: CPI83_08190.
4-Aminobutyraldehyde <=> 4-Aminobutanoate. 4-Aminobutyraldehyde + NADP+ + H2O <=> 4-Aminobutanoate + NADPH + H+ (R01986, EC 1.2.1.3). Catalysed by aldehyde dehydrogenase (NAD+): CPI83_13165, CPI83_23760, CPI83_26290.
4-Aminobutyraldehyde <=> 4-Aminobutanoate. 4-Aminobutyraldehyde + NAD+ + H2O <=> 4-Aminobutanoate + NADH + H+ (R02549, EC 1.2.1.3, 1.2.1.-). Catalysed by aldehyde dehydrogenase (NAD+): CPI83_13165, CPI83_23760, CPI83_26290; 4-guanidinobutyraldehyde dehydrogenase / NAD-dependent aldehyde dehydrogenase: CPI83_03105.
Putrescine <=> 4-Aminobutyraldehyde. Putrescine + Pyruvate <=> 4-Aminobutyraldehyde + L-Alanine (R08714, EC 2.6.1.113). Catalysed by putrescine---pyruvate transaminase: CPI83_00770, CPI83_16000.
5-Hydroxy-N-formylkynurenine <=> 5-Hydroxykynurenine. 5-Hydroxy-N-formylkynurenine + H2O <=> 5-Hydroxykynurenine + Formate (R04911, EC 3.5.1.9). Catalysed by arylformamidase: CPI83_02885.

Name of this pathway: Metabolic pathways - Rhodococcus sp. H-CA8f
KEGG pathway rhoh01100
